Estrogen metabolism in Homo sapiens (part 3 of 4)
Subsystem of ecModel_batch (SysBioChalmers/EnzymeConstrained_humanModels), a genome-scale metabolic model of Homo sapiens. It holds 791 reactions and 32 genes.

415. (No3)
   2.8935e-08 prot_P09211 [extracellular] + pmet_HMR_2073 [mitochondria] → estrone-2,3-quinone [mitochondria] + GSH [mitochondria]
   Genes: GSTP1

416. (No4)
   2.8935e-08 prot_Q99735 [extracellular] + pmet_HMR_2073 [mitochondria] → estrone-2,3-quinone [mitochondria] + GSH [mitochondria]
   Genes: MGST2

417. (No5)
   2.8935e-08 prot_O43708 [extracellular] + pmet_HMR_2073 [mitochondria] → estrone-2,3-quinone [mitochondria] + GSH [mitochondria]
   Genes: GSTZ1

418. (No6)
   2.8935e-08 prot_P0CG30 [extracellular] + pmet_HMR_2073 [mitochondria] → estrone-2,3-quinone [mitochondria] + GSH [mitochondria]
   Genes: GSTT2B

419. (No7)
   2.8935e-08 prot_P21266 [extracellular] + pmet_HMR_2073 [mitochondria] → estrone-2,3-quinone [mitochondria] + GSH [mitochondria]
   Genes: GSTM3

420. (No8)
   2.8935e-08 prot_O14880 [extracellular] + pmet_HMR_2073 [mitochondria] → estrone-2,3-quinone [mitochondria] + GSH [mitochondria]
   Genes: MGST3

421. (No9)
   2.8935e-08 prot_P78417 [extracellular] + pmet_HMR_2073 [mitochondria] → estrone-2,3-quinone [mitochondria] + GSH [mitochondria]
   Genes: GSTO1

422. (No10)
   2.8935e-08 prot_Q03013 [extracellular] + pmet_HMR_2073 [mitochondria] → estrone-2,3-quinone [mitochondria] + GSH [mitochondria]
   Genes: GSTM4

423. (No11)
   2.8935e-08 prot_O15217 [extracellular] + pmet_HMR_2073 [mitochondria] → estrone-2,3-quinone [mitochondria] + GSH [mitochondria]
   Genes: GSTA4

424. (No12)
   2.8935e-08 prot_Q9Y2Q3 [extracellular] + pmet_HMR_2073 [mitochondria] → estrone-2,3-quinone [mitochondria] + GSH [mitochondria]
   Genes: GSTK1

425. (No13)
   2.8935e-08 prot_P28161 [extracellular] + pmet_HMR_2073 [mitochondria] → estrone-2,3-quinone [mitochondria] + GSH [mitochondria]
   Genes: GSTM2

426. (reversible) (No2)
   2.0276e-07 prot_Q9H4Y5 [extracellular] + pmet_HMR_2073_REV [mitochondria] → 2-hydroxyestrone-4-S-glutathione [mitochondria]
   Genes: GSTO2

427. (reversible) (No3)
   2.0276e-07 prot_P09211 [extracellular] + pmet_HMR_2073_REV [mitochondria] → 2-hydroxyestrone-4-S-glutathione [mitochondria]
   Genes: GSTP1

428. (reversible) (No4)
   2.0276e-07 prot_Q99735 [extracellular] + pmet_HMR_2073_REV [mitochondria] → 2-hydroxyestrone-4-S-glutathione [mitochondria]
   Genes: MGST2

429. (reversible) (No5)
   2.0276e-07 prot_O43708 [extracellular] + pmet_HMR_2073_REV [mitochondria] → 2-hydroxyestrone-4-S-glutathione [mitochondria]
   Genes: GSTZ1

430. (reversible) (No6)
   2.0276e-07 prot_P0CG30 [extracellular] + pmet_HMR_2073_REV [mitochondria] → 2-hydroxyestrone-4-S-glutathione [mitochondria]
   Genes: GSTT2B

431. (reversible) (No7)
   2.0276e-07 prot_P21266 [extracellular] + pmet_HMR_2073_REV [mitochondria] → 2-hydroxyestrone-4-S-glutathione [mitochondria]
   Genes: GSTM3

432. (reversible) (No8)
   2.0276e-07 prot_O14880 [extracellular] + pmet_HMR_2073_REV [mitochondria] → 2-hydroxyestrone-4-S-glutathione [mitochondria]
   Genes: MGST3

433. (reversible) (No9)
   2.0276e-07 prot_P78417 [extracellular] + pmet_HMR_2073_REV [mitochondria] → 2-hydroxyestrone-4-S-glutathione [mitochondria]
   Genes: GSTO1

434. (reversible) (No10)
   2.0276e-07 prot_Q03013 [extracellular] + pmet_HMR_2073_REV [mitochondria] → 2-hydroxyestrone-4-S-glutathione [mitochondria]
   Genes: GSTM4

435. (reversible) (No11)
   2.0276e-07 prot_O15217 [extracellular] + pmet_HMR_2073_REV [mitochondria] → 2-hydroxyestrone-4-S-glutathione [mitochondria]
   Genes: GSTA4

436. (reversible) (No12)
   2.0276e-07 prot_Q9Y2Q3 [extracellular] + pmet_HMR_2073_REV [mitochondria] → 2-hydroxyestrone-4-S-glutathione [mitochondria]
   Genes: GSTK1

437. (reversible) (No13)
   2.0276e-07 prot_P28161 [extracellular] + pmet_HMR_2073_REV [mitochondria] → 2-hydroxyestrone-4-S-glutathione [mitochondria]
   Genes: GSTM2

438. (No2)
   2.8935e-08 prot_Q9H4Y5 [extracellular] + pmet_HMR_2069 [mitochondria] → estrone-2,3-quinone [mitochondria] + GSH [mitochondria]
   Genes: GSTO2

439. (No3)
   2.8935e-08 prot_P09211 [extracellular] + pmet_HMR_2069 [mitochondria] → estrone-2,3-quinone [mitochondria] + GSH [mitochondria]
   Genes: GSTP1

440. (No4)
   2.8935e-08 prot_Q99735 [extracellular] + pmet_HMR_2069 [mitochondria] → estrone-2,3-quinone [mitochondria] + GSH [mitochondria]
   Genes: MGST2

441. (No5)
   2.8935e-08 prot_O43708 [extracellular] + pmet_HMR_2069 [mitochondria] → estrone-2,3-quinone [mitochondria] + GSH [mitochondria]
   Genes: GSTZ1

442. (No6)
   2.8935e-08 prot_P0CG30 [extracellular] + pmet_HMR_2069 [mitochondria] → estrone-2,3-quinone [mitochondria] + GSH [mitochondria]
   Genes: GSTT2B

443. (No7)
   2.8935e-08 prot_P21266 [extracellular] + pmet_HMR_2069 [mitochondria] → estrone-2,3-quinone [mitochondria] + GSH [mitochondria]
   Genes: GSTM3

444. (No8)
   2.8935e-08 prot_O14880 [extracellular] + pmet_HMR_2069 [mitochondria] → estrone-2,3-quinone [mitochondria] + GSH [mitochondria]
   Genes: MGST3

445. (No9)
   2.8935e-08 prot_P78417 [extracellular] + pmet_HMR_2069 [mitochondria] → estrone-2,3-quinone [mitochondria] + GSH [mitochondria]
   Genes: GSTO1

446. (No10)
   2.8935e-08 prot_Q03013 [extracellular] + pmet_HMR_2069 [mitochondria] → estrone-2,3-quinone [mitochondria] + GSH [mitochondria]
   Genes: GSTM4

447. (No11)
   2.8935e-08 prot_O15217 [extracellular] + pmet_HMR_2069 [mitochondria] → estrone-2,3-quinone [mitochondria] + GSH [mitochondria]
   Genes: GSTA4

448. (No12)
   2.8935e-08 prot_Q9Y2Q3 [extracellular] + pmet_HMR_2069 [mitochondria] → estrone-2,3-quinone [mitochondria] + GSH [mitochondria]
   Genes: GSTK1

449. (No13)
   2.8935e-08 prot_P28161 [extracellular] + pmet_HMR_2069 [mitochondria] → estrone-2,3-quinone [mitochondria] + GSH [mitochondria]
   Genes: GSTM2

450. (arm)
   2-hydroxyestrone-1-S-glutathione → pmet_HMR_2070  (endoplasmic reticulum)
   Genes: MGST1 or GSTO2 or GSTP1 or MGST2 or GSTT2 or GSTZ1 or GSTT2B or GSTM3 or MGST3 or GSTO1 or GSTM4 or GSTA4 or GSTK1 or GSTM2

451. (No1)
   2.8935e-08 prot_P10620 [extracellular] + pmet_HMR_2070 [endoplasmic reticulum] → estrone-2,3-quinone [endoplasmic reticulum] + GSH [endoplasmic reticulum]
   Genes: MGST1

452. (reversible) (arm)
   estrone-2,3-quinone + GSH → pmet_HMR_2070_REV  (endoplasmic reticulum)
   Genes: MGST1 or GSTO2 or GSTP1 or MGST2 or GSTT2 or GSTZ1 or GSTT2B or GSTM3 or MGST3 or GSTO1 or GSTM4 or GSTA4 or GSTK1 or GSTM2

453. (reversible) (No1)
   2.0276e-07 prot_P10620 [extracellular] + pmet_HMR_2070_REV [endoplasmic reticulum] → 2-hydroxyestrone-1-S-glutathione [endoplasmic reticulum]
   Genes: MGST1

454. (reversible) (No2)
   2.0276e-07 prot_Q9H4Y5 [extracellular] + pmet_HMR_2070_REV [endoplasmic reticulum] → 2-hydroxyestrone-1-S-glutathione [endoplasmic reticulum]
   Genes: GSTO2

455. (reversible) (No3)
   2.0276e-07 prot_P09211 [extracellular] + pmet_HMR_2070_REV [endoplasmic reticulum] → 2-hydroxyestrone-1-S-glutathione [endoplasmic reticulum]
   Genes: GSTP1

456. (reversible) (No4)
   2.0276e-07 prot_Q99735 [extracellular] + pmet_HMR_2070_REV [endoplasmic reticulum] → 2-hydroxyestrone-1-S-glutathione [endoplasmic reticulum]
   Genes: MGST2

457. (reversible) (No5)
   2.0276e-07 prot_O43708 [extracellular] + pmet_HMR_2070_REV [endoplasmic reticulum] → 2-hydroxyestrone-1-S-glutathione [endoplasmic reticulum]
   Genes: GSTZ1

458. (reversible) (No6)
   2.0276e-07 prot_P0CG30 [extracellular] + pmet_HMR_2070_REV [endoplasmic reticulum] → 2-hydroxyestrone-1-S-glutathione [endoplasmic reticulum]
   Genes: GSTT2B

459. (reversible) (No7)
   2.0276e-07 prot_P21266 [extracellular] + pmet_HMR_2070_REV [endoplasmic reticulum] → 2-hydroxyestrone-1-S-glutathione [endoplasmic reticulum]
   Genes: GSTM3

460. (reversible) (No8)
   2.0276e-07 prot_O14880 [extracellular] + pmet_HMR_2070_REV [endoplasmic reticulum] → 2-hydroxyestrone-1-S-glutathione [endoplasmic reticulum]
   Genes: MGST3

461. (reversible) (No9)
   2.0276e-07 prot_P78417 [extracellular] + pmet_HMR_2070_REV [endoplasmic reticulum] → 2-hydroxyestrone-1-S-glutathione [endoplasmic reticulum]
   Genes: GSTO1

462. (reversible) (No10)
   2.0276e-07 prot_Q03013 [extracellular] + pmet_HMR_2070_REV [endoplasmic reticulum] → 2-hydroxyestrone-1-S-glutathione [endoplasmic reticulum]
   Genes: GSTM4

463. (reversible) (No11)
   2.0276e-07 prot_O15217 [extracellular] + pmet_HMR_2070_REV [endoplasmic reticulum] → 2-hydroxyestrone-1-S-glutathione [endoplasmic reticulum]
   Genes: GSTA4

464. (reversible) (No12)
   2.0276e-07 prot_Q9Y2Q3 [extracellular] + pmet_HMR_2070_REV [endoplasmic reticulum] → 2-hydroxyestrone-1-S-glutathione [endoplasmic reticulum]
   Genes: GSTK1

465. (reversible) (No13)
   2.0276e-07 prot_P28161 [extracellular] + pmet_HMR_2070_REV [endoplasmic reticulum] → 2-hydroxyestrone-1-S-glutathione [endoplasmic reticulum]
   Genes: GSTM2

466. (reversible) (arm)
   estrone-2,3-quinone + GSH → pmet_HMR_2074_REV  (endoplasmic reticulum)
   Genes: MGST1 or GSTO2 or GSTP1 or MGST2 or GSTT2 or GSTZ1 or GSTT2B or GSTM3 or MGST3 or GSTO1 or GSTM4 or GSTA4 or GSTK1 or GSTM2

467. (reversible) (No1)
   2.0276e-07 prot_P10620 [extracellular] + pmet_HMR_2074_REV [endoplasmic reticulum] → 2-hydroxyestrone-4-S-glutathione [endoplasmic reticulum]
   Genes: MGST1

468. (arm)
   2-hydroxyestrone-4-S-glutathione → pmet_HMR_2074  (endoplasmic reticulum)
   Genes: MGST1 or GSTO2 or GSTP1 or MGST2 or GSTT2 or GSTZ1 or GSTT2B or GSTM3 or MGST3 or GSTO1 or GSTM4 or GSTA4 or GSTK1 or GSTM2

469. (No1)
   2.8935e-08 prot_P10620 [extracellular] + pmet_HMR_2074 [endoplasmic reticulum] → estrone-2,3-quinone [endoplasmic reticulum] + GSH [endoplasmic reticulum]
   Genes: MGST1

470. (arm)
   17beta-estradiol-3,4-quinone + GSH → pmet_HMR_2097  (endoplasmic reticulum)
   Genes: MGST1 or GSTO2 or GSTP1 or MGST2 or GSTT2 or GSTZ1 or GSTT2B or GSTM3 or MGST3 or GSTO1 or GSTM4 or GSTA4 or GSTK1 or GSTM2

471. (No1)
   2.0276e-07 prot_P10620 [extracellular] + pmet_HMR_2097 [endoplasmic reticulum] → 4-hydroxy-17beta-estradiol-2-S-glutathione [endoplasmic reticulum]
   Genes: MGST1

472. (reversible) (arm)
   4-hydroxy-17beta-estradiol-2-S-glutathione → pmet_HMR_2097_REV  (endoplasmic reticulum)
   Genes: MGST1 or GSTO2 or GSTP1 or MGST2 or GSTT2 or GSTZ1 or GSTT2B or GSTM3 or MGST3 or GSTO1 or GSTM4 or GSTA4 or GSTK1 or GSTM2

473. (reversible) (No1)
   2.8935e-08 prot_P10620 [extracellular] + pmet_HMR_2097_REV [endoplasmic reticulum] → 17beta-estradiol-3,4-quinone [endoplasmic reticulum] + GSH [endoplasmic reticulum]
   Genes: MGST1

474. (arm)
   17beta-estradiol-2,3-quinone + GSH → pmet_HMR_2108  (endoplasmic reticulum)
   Genes: MGST1 or GSTO2 or GSTP1 or MGST2 or GSTT2 or GSTZ1 or GSTT2B or GSTM3 or MGST3 or GSTO1 or GSTM4 or GSTA4 or GSTK1 or GSTM2

475. (No1)
   2.0276e-07 prot_P10620 [extracellular] + pmet_HMR_2108 [endoplasmic reticulum] → 2-hydroxy-17beta-estradiol-4-S-glutathione [endoplasmic reticulum]
   Genes: MGST1

476. (reversible) (arm)
   2-hydroxy-17beta-estradiol-4-S-glutathione → pmet_HMR_2108_REV  (endoplasmic reticulum)
   Genes: MGST1 or GSTO2 or GSTP1 or MGST2 or GSTT2 or GSTZ1 or GSTT2B or GSTM3 or MGST3 or GSTO1 or GSTM4 or GSTA4 or GSTK1 or GSTM2

477. (reversible) (No1)
   2.8935e-08 prot_P10620 [extracellular] + pmet_HMR_2108_REV [endoplasmic reticulum] → 17beta-estradiol-2,3-quinone [endoplasmic reticulum] + GSH [endoplasmic reticulum]
   Genes: MGST1

478. (arm)
   17beta-estradiol-2,3-quinone + GSH → pmet_HMR_2112  (endoplasmic reticulum)
   Genes: MGST1 or GSTO2 or GSTP1 or MGST2 or GSTT2 or GSTZ1 or GSTT2B or GSTM3 or MGST3 or GSTO1 or GSTM4 or GSTA4 or GSTK1 or GSTM2

479. (No1)
   2.0276e-07 prot_P10620 [extracellular] + pmet_HMR_2112 [endoplasmic reticulum] → 2-hydroxy-17beta-estradiol-1-S-glutathione [endoplasmic reticulum]
   Genes: MGST1

480. (reversible) (arm)
   2-hydroxy-17beta-estradiol-1-S-glutathione → pmet_HMR_2112_REV  (endoplasmic reticulum)
   Genes: MGST1 or GSTO2 or GSTP1 or MGST2 or GSTT2 or GSTZ1 or GSTT2B or GSTM3 or MGST3 or GSTO1 or GSTM4 or GSTA4 or GSTK1 or GSTM2

481. (reversible) (No1)
   2.8935e-08 prot_P10620 [extracellular] + pmet_HMR_2112_REV [endoplasmic reticulum] → 17beta-estradiol-2,3-quinone [endoplasmic reticulum] + GSH [endoplasmic reticulum]
   Genes: MGST1

482. (reversible) (arm)
   estrone-3,4-quinone + GSH → pmet_HMR_2085_REV  (endoplasmic reticulum)
   Genes: MGST1 or GSTO2 or GSTP1 or MGST2 or GSTT2 or GSTZ1 or GSTT2B or GSTM3 or MGST3 or GSTO1 or GSTM4 or GSTA4 or GSTK1 or GSTM2

483. (reversible) (No1)
   2.0276e-07 prot_P10620 [extracellular] + pmet_HMR_2085_REV [endoplasmic reticulum] → 4-hydroxyestrone-2-S-glutathione [endoplasmic reticulum]
   Genes: MGST1

484. (arm)
   4-hydroxyestrone-2-S-glutathione → pmet_HMR_2085  (endoplasmic reticulum)
   Genes: MGST1 or GSTO2 or GSTP1 or MGST2 or GSTT2 or GSTZ1 or GSTT2B or GSTM3 or MGST3 or GSTO1 or GSTM4 or GSTA4 or GSTK1 or GSTM2

485. (No1)
   2.8935e-08 prot_P10620 [extracellular] + pmet_HMR_2085 [endoplasmic reticulum] → estrone-3,4-quinone [endoplasmic reticulum] + GSH [endoplasmic reticulum]
   Genes: MGST1

486. (No2)
   2.8935e-08 prot_Q9H4Y5 [extracellular] + pmet_HMR_2085 [endoplasmic reticulum] → estrone-3,4-quinone [endoplasmic reticulum] + GSH [endoplasmic reticulum]
   Genes: GSTO2

487. (No3)
   2.8935e-08 prot_P09211 [extracellular] + pmet_HMR_2085 [endoplasmic reticulum] → estrone-3,4-quinone [endoplasmic reticulum] + GSH [endoplasmic reticulum]
   Genes: GSTP1

488. (No4)
   2.8935e-08 prot_Q99735 [extracellular] + pmet_HMR_2085 [endoplasmic reticulum] → estrone-3,4-quinone [endoplasmic reticulum] + GSH [endoplasmic reticulum]
   Genes: MGST2

489. (No5)
   2.8935e-08 prot_O43708 [extracellular] + pmet_HMR_2085 [endoplasmic reticulum] → estrone-3,4-quinone [endoplasmic reticulum] + GSH [endoplasmic reticulum]
   Genes: GSTZ1

490. (No6)
   2.8935e-08 prot_P0CG30 [extracellular] + pmet_HMR_2085 [endoplasmic reticulum] → estrone-3,4-quinone [endoplasmic reticulum] + GSH [endoplasmic reticulum]
   Genes: GSTT2B

491. (No7)
   2.8935e-08 prot_P21266 [extracellular] + pmet_HMR_2085 [endoplasmic reticulum] → estrone-3,4-quinone [endoplasmic reticulum] + GSH [endoplasmic reticulum]
   Genes: GSTM3

492. (No8)
   2.8935e-08 prot_O14880 [extracellular] + pmet_HMR_2085 [endoplasmic reticulum] → estrone-3,4-quinone [endoplasmic reticulum] + GSH [endoplasmic reticulum]
   Genes: MGST3

493. (No9)
   2.8935e-08 prot_P78417 [extracellular] + pmet_HMR_2085 [endoplasmic reticulum] → estrone-3,4-quinone [endoplasmic reticulum] + GSH [endoplasmic reticulum]
   Genes: GSTO1

494. (No10)
   2.8935e-08 prot_Q03013 [extracellular] + pmet_HMR_2085 [endoplasmic reticulum] → estrone-3,4-quinone [endoplasmic reticulum] + GSH [endoplasmic reticulum]
   Genes: GSTM4

495. (No11)
   2.8935e-08 prot_O15217 [extracellular] + pmet_HMR_2085 [endoplasmic reticulum] → estrone-3,4-quinone [endoplasmic reticulum] + GSH [endoplasmic reticulum]
   Genes: GSTA4

496. (No12)
   2.8935e-08 prot_Q9Y2Q3 [extracellular] + pmet_HMR_2085 [endoplasmic reticulum] → estrone-3,4-quinone [endoplasmic reticulum] + GSH [endoplasmic reticulum]
   Genes: GSTK1

497. (No13)
   2.8935e-08 prot_P28161 [extracellular] + pmet_HMR_2085 [endoplasmic reticulum] → estrone-3,4-quinone [endoplasmic reticulum] + GSH [endoplasmic reticulum]
   Genes: GSTM2

498. (reversible) (No2)
   2.0276e-07 prot_Q9H4Y5 [extracellular] + pmet_HMR_2085_REV [endoplasmic reticulum] → 4-hydroxyestrone-2-S-glutathione [endoplasmic reticulum]
   Genes: GSTO2

499. (reversible) (No3)
   2.0276e-07 prot_P09211 [extracellular] + pmet_HMR_2085_REV [endoplasmic reticulum] → 4-hydroxyestrone-2-S-glutathione [endoplasmic reticulum]
   Genes: GSTP1

500. (reversible) (No4)
   2.0276e-07 prot_Q99735 [extracellular] + pmet_HMR_2085_REV [endoplasmic reticulum] → 4-hydroxyestrone-2-S-glutathione [endoplasmic reticulum]
   Genes: MGST2

501. (reversible) (No5)
   2.0276e-07 prot_O43708 [extracellular] + pmet_HMR_2085_REV [endoplasmic reticulum] → 4-hydroxyestrone-2-S-glutathione [endoplasmic reticulum]
   Genes: GSTZ1

502. (reversible) (No6)
   2.0276e-07 prot_P0CG30 [extracellular] + pmet_HMR_2085_REV [endoplasmic reticulum] → 4-hydroxyestrone-2-S-glutathione [endoplasmic reticulum]
   Genes: GSTT2B

503. (reversible) (No7)
   2.0276e-07 prot_P21266 [extracellular] + pmet_HMR_2085_REV [endoplasmic reticulum] → 4-hydroxyestrone-2-S-glutathione [endoplasmic reticulum]
   Genes: GSTM3

504. (reversible) (No8)
   2.0276e-07 prot_O14880 [extracellular] + pmet_HMR_2085_REV [endoplasmic reticulum] → 4-hydroxyestrone-2-S-glutathione [endoplasmic reticulum]
   Genes: MGST3

505. (reversible) (No9)
   2.0276e-07 prot_P78417 [extracellular] + pmet_HMR_2085_REV [endoplasmic reticulum] → 4-hydroxyestrone-2-S-glutathione [endoplasmic reticulum]
   Genes: GSTO1

506. (reversible) (No10)
   2.0276e-07 prot_Q03013 [extracellular] + pmet_HMR_2085_REV [endoplasmic reticulum] → 4-hydroxyestrone-2-S-glutathione [endoplasmic reticulum]
   Genes: GSTM4

507. (reversible) (No11)
   2.0276e-07 prot_O15217 [extracellular] + pmet_HMR_2085_REV [endoplasmic reticulum] → 4-hydroxyestrone-2-S-glutathione [endoplasmic reticulum]
   Genes: GSTA4

508. (reversible) (No12)
   2.0276e-07 prot_Q9Y2Q3 [extracellular] + pmet_HMR_2085_REV [endoplasmic reticulum] → 4-hydroxyestrone-2-S-glutathione [endoplasmic reticulum]
   Genes: GSTK1

509. (reversible) (No13)
   2.0276e-07 prot_P28161 [extracellular] + pmet_HMR_2085_REV [endoplasmic reticulum] → 4-hydroxyestrone-2-S-glutathione [endoplasmic reticulum]
   Genes: GSTM2

510. (reversible) (No2)
   2.8935e-08 prot_Q9H4Y5 [extracellular] + pmet_HMR_2112_REV [endoplasmic reticulum] → 17beta-estradiol-2,3-quinone [endoplasmic reticulum] + GSH [endoplasmic reticulum]
   Genes: GSTO2

511. (reversible) (No3)
   2.8935e-08 prot_P09211 [extracellular] + pmet_HMR_2112_REV [endoplasmic reticulum] → 17beta-estradiol-2,3-quinone [endoplasmic reticulum] + GSH [endoplasmic reticulum]
   Genes: GSTP1

512. (reversible) (No4)
   2.8935e-08 prot_Q99735 [extracellular] + pmet_HMR_2112_REV [endoplasmic reticulum] → 17beta-estradiol-2,3-quinone [endoplasmic reticulum] + GSH [endoplasmic reticulum]
   Genes: MGST2

513. (reversible) (No5)
   2.8935e-08 prot_O43708 [extracellular] + pmet_HMR_2112_REV [endoplasmic reticulum] → 17beta-estradiol-2,3-quinone [endoplasmic reticulum] + GSH [endoplasmic reticulum]
   Genes: GSTZ1

514. (reversible) (No6)
   2.8935e-08 prot_P0CG30 [extracellular] + pmet_HMR_2112_REV [endoplasmic reticulum] → 17beta-estradiol-2,3-quinone [endoplasmic reticulum] + GSH [endoplasmic reticulum]
   Genes: GSTT2B

515. (reversible) (No7)
   2.8935e-08 prot_P21266 [extracellular] + pmet_HMR_2112_REV [endoplasmic reticulum] → 17beta-estradiol-2,3-quinone [endoplasmic reticulum] + GSH [endoplasmic reticulum]
   Genes: GSTM3

516. (reversible) (No8)
   2.8935e-08 prot_O14880 [extracellular] + pmet_HMR_2112_REV [endoplasmic reticulum] → 17beta-estradiol-2,3-quinone [endoplasmic reticulum] + GSH [endoplasmic reticulum]
   Genes: MGST3

517. (reversible) (No9)
   2.8935e-08 prot_P78417 [extracellular] + pmet_HMR_2112_REV [endoplasmic reticulum] → 17beta-estradiol-2,3-quinone [endoplasmic reticulum] + GSH [endoplasmic reticulum]
   Genes: GSTO1

518. (reversible) (No10)
   2.8935e-08 prot_Q03013 [extracellular] + pmet_HMR_2112_REV [endoplasmic reticulum] → 17beta-estradiol-2,3-quinone [endoplasmic reticulum] + GSH [endoplasmic reticulum]
   Genes: GSTM4

519. (reversible) (No11)
   2.8935e-08 prot_O15217 [extracellular] + pmet_HMR_2112_REV [endoplasmic reticulum] → 17beta-estradiol-2,3-quinone [endoplasmic reticulum] + GSH [endoplasmic reticulum]
   Genes: GSTA4

520. (reversible) (No12)
   2.8935e-08 prot_Q9Y2Q3 [extracellular] + pmet_HMR_2112_REV [endoplasmic reticulum] → 17beta-estradiol-2,3-quinone [endoplasmic reticulum] + GSH [endoplasmic reticulum]
   Genes: GSTK1

521. (reversible) (No13)
   2.8935e-08 prot_P28161 [extracellular] + pmet_HMR_2112_REV [endoplasmic reticulum] → 17beta-estradiol-2,3-quinone [endoplasmic reticulum] + GSH [endoplasmic reticulum]
   Genes: GSTM2

522. (No2)
   2.0276e-07 prot_Q9H4Y5 [extracellular] + pmet_HMR_2112 [endoplasmic reticulum] → 2-hydroxy-17beta-estradiol-1-S-glutathione [endoplasmic reticulum]
   Genes: GSTO2

523. (No3)
   2.0276e-07 prot_P09211 [extracellular] + pmet_HMR_2112 [endoplasmic reticulum] → 2-hydroxy-17beta-estradiol-1-S-glutathione [endoplasmic reticulum]
   Genes: GSTP1

524. (No4)
   2.0276e-07 prot_Q99735 [extracellular] + pmet_HMR_2112 [endoplasmic reticulum] → 2-hydroxy-17beta-estradiol-1-S-glutathione [endoplasmic reticulum]
   Genes: MGST2

525. (No5)
   2.0276e-07 prot_O43708 [extracellular] + pmet_HMR_2112 [endoplasmic reticulum] → 2-hydroxy-17beta-estradiol-1-S-glutathione [endoplasmic reticulum]
   Genes: GSTZ1

526. (No6)
   2.0276e-07 prot_P0CG30 [extracellular] + pmet_HMR_2112 [endoplasmic reticulum] → 2-hydroxy-17beta-estradiol-1-S-glutathione [endoplasmic reticulum]
   Genes: GSTT2B

527. (No7)
   2.0276e-07 prot_P21266 [extracellular] + pmet_HMR_2112 [endoplasmic reticulum] → 2-hydroxy-17beta-estradiol-1-S-glutathione [endoplasmic reticulum]
   Genes: GSTM3

528. (No8)
   2.0276e-07 prot_O14880 [extracellular] + pmet_HMR_2112 [endoplasmic reticulum] → 2-hydroxy-17beta-estradiol-1-S-glutathione [endoplasmic reticulum]
   Genes: MGST3

529. (No9)
   2.0276e-07 prot_P78417 [extracellular] + pmet_HMR_2112 [endoplasmic reticulum] → 2-hydroxy-17beta-estradiol-1-S-glutathione [endoplasmic reticulum]
   Genes: GSTO1

530. (No10)
   2.0276e-07 prot_Q03013 [extracellular] + pmet_HMR_2112 [endoplasmic reticulum] → 2-hydroxy-17beta-estradiol-1-S-glutathione [endoplasmic reticulum]
   Genes: GSTM4

531. (No11)
   2.0276e-07 prot_O15217 [extracellular] + pmet_HMR_2112 [endoplasmic reticulum] → 2-hydroxy-17beta-estradiol-1-S-glutathione [endoplasmic reticulum]
   Genes: GSTA4

532. (No12)
   2.0276e-07 prot_Q9Y2Q3 [extracellular] + pmet_HMR_2112 [endoplasmic reticulum] → 2-hydroxy-17beta-estradiol-1-S-glutathione [endoplasmic reticulum]
   Genes: GSTK1

533. (No13)
   2.0276e-07 prot_P28161 [extracellular] + pmet_HMR_2112 [endoplasmic reticulum] → 2-hydroxy-17beta-estradiol-1-S-glutathione [endoplasmic reticulum]
   Genes: GSTM2

534. (reversible) (No2)
   2.8935e-08 prot_Q9H4Y5 [extracellular] + pmet_HMR_2108_REV [endoplasmic reticulum] → 17beta-estradiol-2,3-quinone [endoplasmic reticulum] + GSH [endoplasmic reticulum]
   Genes: GSTO2

535. (reversible) (No3)
   2.8935e-08 prot_P09211 [extracellular] + pmet_HMR_2108_REV [endoplasmic reticulum] → 17beta-estradiol-2,3-quinone [endoplasmic reticulum] + GSH [endoplasmic reticulum]
   Genes: GSTP1

536. (reversible) (No4)
   2.8935e-08 prot_Q99735 [extracellular] + pmet_HMR_2108_REV [endoplasmic reticulum] → 17beta-estradiol-2,3-quinone [endoplasmic reticulum] + GSH [endoplasmic reticulum]
   Genes: MGST2

537. (reversible) (No5)
   2.8935e-08 prot_O43708 [extracellular] + pmet_HMR_2108_REV [endoplasmic reticulum] → 17beta-estradiol-2,3-quinone [endoplasmic reticulum] + GSH [endoplasmic reticulum]
   Genes: GSTZ1

538. (reversible) (No6)
   2.8935e-08 prot_P0CG30 [extracellular] + pmet_HMR_2108_REV [endoplasmic reticulum] → 17beta-estradiol-2,3-quinone [endoplasmic reticulum] + GSH [endoplasmic reticulum]
   Genes: GSTT2B

539. (reversible) (No7)
   2.8935e-08 prot_P21266 [extracellular] + pmet_HMR_2108_REV [endoplasmic reticulum] → 17beta-estradiol-2,3-quinone [endoplasmic reticulum] + GSH [endoplasmic reticulum]
   Genes: GSTM3

540. (reversible) (No8)
   2.8935e-08 prot_O14880 [extracellular] + pmet_HMR_2108_REV [endoplasmic reticulum] → 17beta-estradiol-2,3-quinone [endoplasmic reticulum] + GSH [endoplasmic reticulum]
   Genes: MGST3

541. (reversible) (No9)
   2.8935e-08 prot_P78417 [extracellular] + pmet_HMR_2108_REV [endoplasmic reticulum] → 17beta-estradiol-2,3-quinone [endoplasmic reticulum] + GSH [endoplasmic reticulum]
   Genes: GSTO1

542. (reversible) (No10)
   2.8935e-08 prot_Q03013 [extracellular] + pmet_HMR_2108_REV [endoplasmic reticulum] → 17beta-estradiol-2,3-quinone [endoplasmic reticulum] + GSH [endoplasmic reticulum]
   Genes: GSTM4

543. (reversible) (No11)
   2.8935e-08 prot_O15217 [extracellular] + pmet_HMR_2108_REV [endoplasmic reticulum] → 17beta-estradiol-2,3-quinone [endoplasmic reticulum] + GSH [endoplasmic reticulum]
   Genes: GSTA4

544. (reversible) (No12)
   2.8935e-08 prot_Q9Y2Q3 [extracellular] + pmet_HMR_2108_REV [endoplasmic reticulum] → 17beta-estradiol-2,3-quinone [endoplasmic reticulum] + GSH [endoplasmic reticulum]
   Genes: GSTK1

545. (reversible) (No13)
   2.8935e-08 prot_P28161 [extracellular] + pmet_HMR_2108_REV [endoplasmic reticulum] → 17beta-estradiol-2,3-quinone [endoplasmic reticulum] + GSH [endoplasmic reticulum]
   Genes: GSTM2

546. (No2)
   2.0276e-07 prot_Q9H4Y5 [extracellular] + pmet_HMR_2108 [endoplasmic reticulum] → 2-hydroxy-17beta-estradiol-4-S-glutathione [endoplasmic reticulum]
   Genes: GSTO2

547. (No3)
   2.0276e-07 prot_P09211 [extracellular] + pmet_HMR_2108 [endoplasmic reticulum] → 2-hydroxy-17beta-estradiol-4-S-glutathione [endoplasmic reticulum]
   Genes: GSTP1

548. (No4)
   2.0276e-07 prot_Q99735 [extracellular] + pmet_HMR_2108 [endoplasmic reticulum] → 2-hydroxy-17beta-estradiol-4-S-glutathione [endoplasmic reticulum]
   Genes: MGST2

549. (No5)
   2.0276e-07 prot_O43708 [extracellular] + pmet_HMR_2108 [endoplasmic reticulum] → 2-hydroxy-17beta-estradiol-4-S-glutathione [endoplasmic reticulum]
   Genes: GSTZ1

550. (No6)
   2.0276e-07 prot_P0CG30 [extracellular] + pmet_HMR_2108 [endoplasmic reticulum] → 2-hydroxy-17beta-estradiol-4-S-glutathione [endoplasmic reticulum]
   Genes: GSTT2B

551. (No7)
   2.0276e-07 prot_P21266 [extracellular] + pmet_HMR_2108 [endoplasmic reticulum] → 2-hydroxy-17beta-estradiol-4-S-glutathione [endoplasmic reticulum]
   Genes: GSTM3

552. (No8)
   2.0276e-07 prot_O14880 [extracellular] + pmet_HMR_2108 [endoplasmic reticulum] → 2-hydroxy-17beta-estradiol-4-S-glutathione [endoplasmic reticulum]
   Genes: MGST3

553. (No9)
   2.0276e-07 prot_P78417 [extracellular] + pmet_HMR_2108 [endoplasmic reticulum] → 2-hydroxy-17beta-estradiol-4-S-glutathione [endoplasmic reticulum]
   Genes: GSTO1

554. (No10)
   2.0276e-07 prot_Q03013 [extracellular] + pmet_HMR_2108 [endoplasmic reticulum] → 2-hydroxy-17beta-estradiol-4-S-glutathione [endoplasmic reticulum]
   Genes: GSTM4

555. (No11)
   2.0276e-07 prot_O15217 [extracellular] + pmet_HMR_2108 [endoplasmic reticulum] → 2-hydroxy-17beta-estradiol-4-S-glutathione [endoplasmic reticulum]
   Genes: GSTA4

556. (No12)
   2.0276e-07 prot_Q9Y2Q3 [extracellular] + pmet_HMR_2108 [endoplasmic reticulum] → 2-hydroxy-17beta-estradiol-4-S-glutathione [endoplasmic reticulum]
   Genes: GSTK1

557. (No13)
   2.0276e-07 prot_P28161 [extracellular] + pmet_HMR_2108 [endoplasmic reticulum] → 2-hydroxy-17beta-estradiol-4-S-glutathione [endoplasmic reticulum]
   Genes: GSTM2

558. (reversible) (No2)
   2.8935e-08 prot_Q9H4Y5 [extracellular] + pmet_HMR_2097_REV [endoplasmic reticulum] → 17beta-estradiol-3,4-quinone [endoplasmic reticulum] + GSH [endoplasmic reticulum]
   Genes: GSTO2

559. (reversible) (No3)
   2.8935e-08 prot_P09211 [extracellular] + pmet_HMR_2097_REV [endoplasmic reticulum] → 17beta-estradiol-3,4-quinone [endoplasmic reticulum] + GSH [endoplasmic reticulum]
   Genes: GSTP1

560. (reversible) (No4)
   2.8935e-08 prot_Q99735 [extracellular] + pmet_HMR_2097_REV [endoplasmic reticulum] → 17beta-estradiol-3,4-quinone [endoplasmic reticulum] + GSH [endoplasmic reticulum]
   Genes: MGST2

561. (reversible) (No5)
   2.8935e-08 prot_O43708 [extracellular] + pmet_HMR_2097_REV [endoplasmic reticulum] → 17beta-estradiol-3,4-quinone [endoplasmic reticulum] + GSH [endoplasmic reticulum]
   Genes: GSTZ1

562. (reversible) (No6)
   2.8935e-08 prot_P0CG30 [extracellular] + pmet_HMR_2097_REV [endoplasmic reticulum] → 17beta-estradiol-3,4-quinone [endoplasmic reticulum] + GSH [endoplasmic reticulum]
   Genes: GSTT2B

563. (reversible) (No7)
   2.8935e-08 prot_P21266 [extracellular] + pmet_HMR_2097_REV [endoplasmic reticulum] → 17beta-estradiol-3,4-quinone [endoplasmic reticulum] + GSH [endoplasmic reticulum]
   Genes: GSTM3

564. (reversible) (No8)
   2.8935e-08 prot_O14880 [extracellular] + pmet_HMR_2097_REV [endoplasmic reticulum] → 17beta-estradiol-3,4-quinone [endoplasmic reticulum] + GSH [endoplasmic reticulum]
   Genes: MGST3

565. (reversible) (No9)
   2.8935e-08 prot_P78417 [extracellular] + pmet_HMR_2097_REV [endoplasmic reticulum] → 17beta-estradiol-3,4-quinone [endoplasmic reticulum] + GSH [endoplasmic reticulum]
   Genes: GSTO1

566. (reversible) (No10)
   2.8935e-08 prot_Q03013 [extracellular] + pmet_HMR_2097_REV [endoplasmic reticulum] → 17beta-estradiol-3,4-quinone [endoplasmic reticulum] + GSH [endoplasmic reticulum]
   Genes: GSTM4

567. (reversible) (No11)
   2.8935e-08 prot_O15217 [extracellular] + pmet_HMR_2097_REV [endoplasmic reticulum] → 17beta-estradiol-3,4-quinone [endoplasmic reticulum] + GSH [endoplasmic reticulum]
   Genes: GSTA4

568. (reversible) (No12)
   2.8935e-08 prot_Q9Y2Q3 [extracellular] + pmet_HMR_2097_REV [endoplasmic reticulum] → 17beta-estradiol-3,4-quinone [endoplasmic reticulum] + GSH [endoplasmic reticulum]
   Genes: GSTK1

569. (reversible) (No13)
   2.8935e-08 prot_P28161 [extracellular] + pmet_HMR_2097_REV [endoplasmic reticulum] → 17beta-estradiol-3,4-quinone [endoplasmic reticulum] + GSH [endoplasmic reticulum]
   Genes: GSTM2

570. (No2)
   2.0276e-07 prot_Q9H4Y5 [extracellular] + pmet_HMR_2097 [endoplasmic reticulum] → 4-hydroxy-17beta-estradiol-2-S-glutathione [endoplasmic reticulum]
   Genes: GSTO2

571. (No3)
   2.0276e-07 prot_P09211 [extracellular] + pmet_HMR_2097 [endoplasmic reticulum] → 4-hydroxy-17beta-estradiol-2-S-glutathione [endoplasmic reticulum]
   Genes: GSTP1

572. (No4)
   2.0276e-07 prot_Q99735 [extracellular] + pmet_HMR_2097 [endoplasmic reticulum] → 4-hydroxy-17beta-estradiol-2-S-glutathione [endoplasmic reticulum]
   Genes: MGST2

573. (No5)
   2.0276e-07 prot_O43708 [extracellular] + pmet_HMR_2097 [endoplasmic reticulum] → 4-hydroxy-17beta-estradiol-2-S-glutathione [endoplasmic reticulum]
   Genes: GSTZ1

574. (No6)
   2.0276e-07 prot_P0CG30 [extracellular] + pmet_HMR_2097 [endoplasmic reticulum] → 4-hydroxy-17beta-estradiol-2-S-glutathione [endoplasmic reticulum]
   Genes: GSTT2B

575. (No7)
   2.0276e-07 prot_P21266 [extracellular] + pmet_HMR_2097 [endoplasmic reticulum] → 4-hydroxy-17beta-estradiol-2-S-glutathione [endoplasmic reticulum]
   Genes: GSTM3

576. (No8)
   2.0276e-07 prot_O14880 [extracellular] + pmet_HMR_2097 [endoplasmic reticulum] → 4-hydroxy-17beta-estradiol-2-S-glutathione [endoplasmic reticulum]
   Genes: MGST3

577. (No9)
   2.0276e-07 prot_P78417 [extracellular] + pmet_HMR_2097 [endoplasmic reticulum] → 4-hydroxy-17beta-estradiol-2-S-glutathione [endoplasmic reticulum]
   Genes: GSTO1

578. (No10)
   2.0276e-07 prot_Q03013 [extracellular] + pmet_HMR_2097 [endoplasmic reticulum] → 4-hydroxy-17beta-estradiol-2-S-glutathione [endoplasmic reticulum]
   Genes: GSTM4

579. (No11)
   2.0276e-07 prot_O15217 [extracellular] + pmet_HMR_2097 [endoplasmic reticulum] → 4-hydroxy-17beta-estradiol-2-S-glutathione [endoplasmic reticulum]
   Genes: GSTA4

580. (No12)
   2.0276e-07 prot_Q9Y2Q3 [extracellular] + pmet_HMR_2097 [endoplasmic reticulum] → 4-hydroxy-17beta-estradiol-2-S-glutathione [endoplasmic reticulum]
   Genes: GSTK1

581. (No13)
   2.0276e-07 prot_P28161 [extracellular] + pmet_HMR_2097 [endoplasmic reticulum] → 4-hydroxy-17beta-estradiol-2-S-glutathione [endoplasmic reticulum]
   Genes: GSTM2

582. (No2)
   2.8935e-08 prot_Q9H4Y5 [extracellular] + pmet_HMR_2074 [endoplasmic reticulum] → estrone-2,3-quinone [endoplasmic reticulum] + GSH [endoplasmic reticulum]
   Genes: GSTO2

583. (No3)
   2.8935e-08 prot_P09211 [extracellular] + pmet_HMR_2074 [endoplasmic reticulum] → estrone-2,3-quinone [endoplasmic reticulum] + GSH [endoplasmic reticulum]
   Genes: GSTP1

584. (No4)
   2.8935e-08 prot_Q99735 [extracellular] + pmet_HMR_2074 [endoplasmic reticulum] → estrone-2,3-quinone [endoplasmic reticulum] + GSH [endoplasmic reticulum]
   Genes: MGST2

585. (No5)
   2.8935e-08 prot_O43708 [extracellular] + pmet_HMR_2074 [endoplasmic reticulum] → estrone-2,3-quinone [endoplasmic reticulum] + GSH [endoplasmic reticulum]
   Genes: GSTZ1

586. (No6)
   2.8935e-08 prot_P0CG30 [extracellular] + pmet_HMR_2074 [endoplasmic reticulum] → estrone-2,3-quinone [endoplasmic reticulum] + GSH [endoplasmic reticulum]
   Genes: GSTT2B

587. (No7)
   2.8935e-08 prot_P21266 [extracellular] + pmet_HMR_2074 [endoplasmic reticulum] → estrone-2,3-quinone [endoplasmic reticulum] + GSH [endoplasmic reticulum]
   Genes: GSTM3

588. (No8)
   2.8935e-08 prot_O14880 [extracellular] + pmet_HMR_2074 [endoplasmic reticulum] → estrone-2,3-quinone [endoplasmic reticulum] + GSH [endoplasmic reticulum]
   Genes: MGST3

589. (No9)
   2.8935e-08 prot_P78417 [extracellular] + pmet_HMR_2074 [endoplasmic reticulum] → estrone-2,3-quinone [endoplasmic reticulum] + GSH [endoplasmic reticulum]
   Genes: GSTO1

590. (No10)
   2.8935e-08 prot_Q03013 [extracellular] + pmet_HMR_2074 [endoplasmic reticulum] → estrone-2,3-quinone [endoplasmic reticulum] + GSH [endoplasmic reticulum]
   Genes: GSTM4

591. (No11)
   2.8935e-08 prot_O15217 [extracellular] + pmet_HMR_2074 [endoplasmic reticulum] → estrone-2,3-quinone [endoplasmic reticulum] + GSH [endoplasmic reticulum]
   Genes: GSTA4

592. (No12)
   2.8935e-08 prot_Q9Y2Q3 [extracellular] + pmet_HMR_2074 [endoplasmic reticulum] → estrone-2,3-quinone [endoplasmic reticulum] + GSH [endoplasmic reticulum]
   Genes: GSTK1

593. (No13)
   2.8935e-08 prot_P28161 [extracellular] + pmet_HMR_2074 [endoplasmic reticulum] → estrone-2,3-quinone [endoplasmic reticulum] + GSH [endoplasmic reticulum]
   Genes: GSTM2

594. (reversible) (No2)
   2.0276e-07 prot_Q9H4Y5 [extracellular] + pmet_HMR_2074_REV [endoplasmic reticulum] → 2-hydroxyestrone-4-S-glutathione [endoplasmic reticulum]
   Genes: GSTO2

595. (reversible) (No3)
   2.0276e-07 prot_P09211 [extracellular] + pmet_HMR_2074_REV [endoplasmic reticulum] → 2-hydroxyestrone-4-S-glutathione [endoplasmic reticulum]
   Genes: GSTP1